YL31 (AGStecher/OMM12-Resource): glycogen biosynthesis I (from ADP-D-Glucose)
Organism: Flavonifractor plautii
10 reactions and 4 genes.

1. ATP:alpha-D-glucose-1-phosphate adenylyltransferase (rxn00695_c0), EC 2.7.7.27
   ATP + Glucose-1-phosphate <=> PPi + ADPglucose  (cytosol)
   Genes: QQR06903_1

2. glycogen synthase (ADPGlc) (rxn08615_c0), EC 2.4.1.21
   ADPglucose + glycogen(n-1) => ADP + Glycogen  (cytosol)
   Genes: QQR06905_1

3. 1,4-alpha-glucan branching enzyme (rxn09399_c0), EC 2.4.1.18
   Amylose <=> Glycogen  (cytosol)
   Genes: QQR06902_1

4. alpha-D-Glucose 1-phosphate 1,6-phosphomutase (rxn00704_c0), EC 5.4.2.2, 2.7.5.1
   Glucose-1-phosphate <=> D-glucose-6-phosphate  (cytosol)
   Genes: QQR05129_1

5. D-Ribose 1,5-phosphomutase (rxn00778_c0), EC 5.4.2.2, 2.7.5.1
   Ribose 1-phosphate <=> ribose-5-phosphate  (cytosol)
   Genes: QQR05129_1

6. alpha-D-Hexose 1-phosphate 1,6-phosphomutase (rxn02379_c0), EC 5.4.2.2, 2.7.5.1
   alpha-D-Hexose 1-phosphate <=> alpha-D-Hexose 6-phosphate  (cytosol)
   Genes: QQR05129_1

7. 1,4-alpha-glucan branching enzyme (glycogen -> bglycogen) (rxn08605_c0), EC 2.4.1.18
   branching glycogen => Glycogen  (cytosol)
   Genes: QQR06902_1

8. alpha-D-glucose 1,6-phosphomutase (rxn12204_c0), EC 5.4.2.2, 2.7.5.1
   Glucose-1-phosphate <=> beta-D-Glucose 6-phosphate  (cytosol)
   Genes: QQR05129_1

9. D-Ribose 1,5-phosphomutase (rxn15115_c0), EC 5.4.2.2, 2.7.5.1
   Ribose 1-phosphate <=> alpha-D-Ribose 5-phosphate  (cytosol)
   Genes: QQR05129_1

10. rxn90051_c0, EC 2.4.1.21
   H2O + 4 ATP + 4 Glucose-1-phosphate => 4 PPi + 4 ADP + glycogen(n-1)  (cytosol)
   Genes: QQR06905_1